# Inositol phosphate metabolism - Microbacterium sp. BH-3-3-3
KEGG pathway mih00562
Organism: Microbacterium sp. BH-3-3-3 (Prokaryotes > Bacteria > Actinomycetota > Microbacterium)
Projected from a reference pathway through KEGG orthologs, so not all of it need apply to this organism.
Class: Metabolism > Carbohydrate metabolism

Reactions:
1D-myo-Inositol 3-phosphate => myo-Inositol. 1D-myo-Inositol 3-phosphate + H2O <=> myo-Inositol + Orthophosphate (R01187, EC 3.1.3.25). Catalysed by myo-inositol-1(or 4)-monophosphatase: BJP65_12620.
Inositol 1-phosphate => myo-Inositol. Inositol 1-phosphate + H2O <=> myo-Inositol + Orthophosphate (R01185, EC 3.1.3.25). Catalysed by myo-inositol-1(or 4)-monophosphatase: BJP65_12620.
3-Oxopropanoate => Acetyl-CoA. 3-Oxopropanoate + CoA + NAD+ <=> Acetyl-CoA + CO2 + NADH + H+ (R00705, EC 1.2.1.18, 1.2.1.27). Catalysed by malonate-semialdehyde dehydrogenase (acetylating) / methylmalonate-semialdehyde dehydrogenase: BJP65_09480.
3-Oxopropanoate => Acetyl-CoA. 3-Oxopropanoate + CoA + NADP+ <=> Acetyl-CoA + CO2 + NADPH + H+ (R00706, EC 1.2.1.18). Catalysed by malonate-semialdehyde dehydrogenase (acetylating) / methylmalonate-semialdehyde dehydrogenase: BJP65_09480.
Glycerone phosphate => D-Glyceraldehyde 3-phosphate. D-Glyceraldehyde 3-phosphate <=> Glycerone phosphate (R01015, EC 5.3.1.1). Catalysed by triosephosphate isomerase (TIM): BJP65_02190.
myo-Inositol 4-phosphate => myo-Inositol. myo-Inositol 4-phosphate + H2O <=> myo-Inositol + Orthophosphate (R01186, EC 3.1.3.25). Catalysed by myo-inositol-1(or 4)-monophosphatase: BJP65_12620.
scyllo-Inositol <=> 2,4,6/3,5-Pentahydroxycyclohexanone. scyllo-Inositol + NADP+ <=> 2,4,6/3,5-Pentahydroxycyclohexanone + NADPH + H+ (R09954, EC 1.1.1.-). Catalysed by scyllo-inositol 2-dehydrogenase (NADP+): BJP65_07160.
